One subsystem of OptFlux repository model iMB745, a genome-scale metabolic model of Methanosarcina acetivorans C2A: 1 reaction and 1 gene.
The model file names no subsystems; reactions are grouped by the subsystem or pathway that their identifiers have in BiGG, VMH, KEGG or MetaCyc, so a group may be only a fragment of its pathway.

1. Hydroxyacylglutathione hydrolase, EC 3.1.2.6
   h2o + lgt-S => gthrd + h + lac-D  (cytoplasm)
   Genes: MA_RS12040 [MA2320]

Subsystem: Methylglyoxal Metabolism